bin_041 (David-Lee86/min-com-choc): sphingomyelin metabolism
Organism: an organism or community that the file does not name
3 reactions and 2 genes.

1. ceramide:phosphatidylcholine cholinephosphotransferase (RXN-15211)
   a sphingosine ceramide + a phosphatidylcholine -> an N-acyl-sphingosylphosphorylcholine + a 1,2-diacyl-sn-glycerol  (cytosol)

2. Sphingomyelin cholinephosphohydrolase (RXN-15212)
   an N-acyl-sphingosylphosphorylcholine + H2O -> a sphingosine ceramide + phosphocholine + H+  (cytosol)
   Genes: (bin_041_contig75_3016_3303_+) or (bin_041_contig75_1616_3019_+)

3. GcSM deacylase (RXN-12339)
   an N-acyl-sphingosylphosphorylcholine + H2O -> a fatty acid + sphingosylphosphorylcholine  (cytosol)